modelSCE_Inulinase (edkerk/pcSecYeastSpecies): Reactions with no subsystem (part 83 of 128)
Organism: Saccharomyces cerevisiae S288C
21267 reactions and 874 genes.

- 412 H2O + 412 ATP + YNR027W_subunit → 412 H+ + 412 phosphate + 14 L-glutamate + 5 L-methionine + 16 L-alanine + 16 L-glutamine + 412 ADP + 21 L-aspartate + 21 L-glycine + 11 L-arginine + 11 L-asparagine + 26 L-serine + 6 L-cysteine + 6 L-histidine + 25 L-isoleucine + 9 L-proline + 18 L-threonine + 3 L-tryptophan + 11 L-tyrosine + 38 L-leucine + 22 L-lysine + 14 L-phenylalanine + 25 L-valine in the cytoplasm. r_YNR027W_subunit_degradation, no gene assigned.
- YNR030W_peptide → YNR030W_translocate_1 in the cytoplasm. YNR030W signal peptide recognition, no gene assigned.
- YNR030W_translocate_1 → YNR030W_translocate_2 in the cytoplasm. YNR030W signal peptide recognition, no gene assigned.
- 2 H2O + 2 GTP + YNR030W_translocate_2 → H+ + 2 phosphate + 2 GDP + YNR030W_translocate_3 in the cytoplasm. Biding of YNR030W-SRPC-SRC to the translocator SEC61C SRCPC and SRC dissociation, no gene assigned.
- 2 H2O + 2 GTP + YNR030W_translocate_2 → H+ + 2 phosphate + 2 GDP + YNR030W_translocate_3 in the cytoplasm. Biding of YNR030W-SRPC-SRC to the translocator SEC61C alternative SRCPC and SRC dissociation, no gene assigned.
- YNR033W_peptide → YNR033W_folding in the cytoplasm. YNR033W folding into c, no gene assigned.
- YNR033W_folding → YNR033W_misfolding in the cytoplasm. YNR033W Misfolding, no gene assigned.
- YNR033W_misfolding → YNR033W_subunit in the cytoplasm. YNR033W Misfolding, no gene assigned.
- 1023 H2O + 1023 ATP + YNR033W_subunit → 1023 H+ + 1023 phosphate + 49 L-glutamate + 20 L-methionine + 32 L-alanine + 36 L-glutamine + 1023 ADP + 48 L-aspartate + 53 L-glycine + 23 L-arginine + 40 L-asparagine + 60 L-serine + 16 L-cysteine + 17 L-histidine + 54 L-isoleucine + 37 L-proline + 46 L-threonine + 11 L-tryptophan + 28 L-tyrosine + 76 L-leucine + 56 L-lysine + 34 L-phenylalanine + 52 L-valine in the cytoplasm. r_YNR033W_subunit_degradation, no gene assigned.
- YNR043W_peptide → YNR043W_folding in the cytoplasm. YNR043W folding into c, no gene assigned.
- YNR043W_folding → YNR043W_misfolding in the cytoplasm. YNR043W Misfolding, no gene assigned.
- YNR043W_misfolding → YNR043W_subunit in the cytoplasm. YNR043W Misfolding, no gene assigned.
- 514 H2O + 514 ATP + YNR043W_subunit → 514 H+ + 514 phosphate + 27 L-glutamate + 11 L-methionine + 37 L-alanine + 16 L-glutamine + 514 ADP + 22 L-aspartate + 18 L-glycine + 16 L-arginine + 16 L-asparagine + 38 L-serine + 5 L-cysteine + 7 L-histidine + 19 L-isoleucine + 15 L-proline + 31 L-threonine + 7 L-tryptophan + 10 L-tyrosine + 34 L-leucine + 25 L-lysine + 20 L-phenylalanine + 23 L-valine in the cytoplasm. r_YNR043W_subunit_degradation, no gene assigned.
- YNR050C_peptide → YNR050C_folding in the cytoplasm. YNR050C folding into c, no gene assigned.
- YNR050C_folding → YNR050C_misfolding in the cytoplasm. YNR050C Misfolding, no gene assigned.
- YNR050C_misfolding → YNR050C_subunit in the cytoplasm. YNR050C Misfolding, no gene assigned.
- 579 H2O + 579 ATP + YNR050C_subunit → 579 H+ + 579 phosphate + 25 L-glutamate + 10 L-methionine + 41 L-alanine + 6 L-glutamine + 579 ADP + 36 L-aspartate + 32 L-glycine + 15 L-arginine + 15 L-asparagine + 31 L-serine + 4 L-cysteine + 5 L-histidine + 28 L-isoleucine + 22 L-proline + 28 L-threonine + 6 L-tryptophan + 20 L-tyrosine + 44 L-leucine + 34 L-lysine + 14 L-phenylalanine + 31 L-valine in the cytoplasm. r_YNR050C_subunit_degradation, no gene assigned.
- YNR056C_peptide → YNR056C_translocate_1 in the cytoplasm. YNR056C_Post_translation_PSTA_sec_RAC_complex, no gene assigned.
- H2O + ATP + YNR056C_translocate_1 → H+ + phosphate + ADP + YNR056C_translocate_2 in the cytoplasm. YNR056C_Post_translation_PSTA_sec_Ssa1_Ydj1_Snl1_complex, no gene assigned.
- YNR056C_translocate_2 → YNR056C_translocate_3 in the cytoplasm. YNR056C_Post_translation_PSTA_sec_SEC61SEC63C_complex, no gene assigned.
- YNR057C_peptide → YNR057C_folding in the cytoplasm. YNR057C folding into c, no gene assigned.
- YNR057C_folding → YNR057C_misfolding in the cytoplasm. YNR057C Misfolding, no gene assigned.
- YNR057C_misfolding → YNR057C_subunit in the cytoplasm. YNR057C Misfolding, no gene assigned.
- 308 H2O + 308 ATP + YNR057C_subunit → 308 H+ + 308 phosphate + 17 L-glutamate + 6 L-methionine + 13 L-alanine + 16 L-glutamine + 308 ADP + 11 L-aspartate + 15 L-glycine + 4 L-arginine + 11 L-asparagine + 13 L-serine + 3 L-cysteine + 8 L-histidine + 11 L-isoleucine + 14 L-proline + 20 L-threonine + 5 L-tryptophan + 4 L-tyrosine + 24 L-leucine + 12 L-lysine + 7 L-phenylalanine + 24 L-valine in the cytoplasm. r_YNR057C_subunit_degradation, no gene assigned.
- YNR058W_peptide → YNR058W_folding in the cytoplasm. YNR058W folding into c, no gene assigned.
- YNR058W_folding → YNR058W_misfolding in the cytoplasm. YNR058W Misfolding, no gene assigned.
- YNR058W_misfolding → YNR058W_subunit in the cytoplasm. YNR058W Misfolding, no gene assigned.
- 624 H2O + 624 ATP + YNR058W_subunit → 624 H+ + 624 phosphate + 28 L-glutamate + 15 L-methionine + 25 L-alanine + 22 L-glutamine + 624 ADP + 25 L-aspartate + 32 L-glycine + 10 L-arginine + 23 L-asparagine + 35 L-serine + 12 L-cysteine + 18 L-histidine + 33 L-isoleucine + 23 L-proline + 22 L-threonine + 7 L-tryptophan + 17 L-tyrosine + 41 L-leucine + 33 L-lysine + 19 L-phenylalanine + 41 L-valine in the cytoplasm. r_YNR058W_subunit_degradation, no gene assigned.
- YNR060W_peptide → YNR060W_translocate_1 in the cytoplasm. YNR060W signal peptide recognition, no gene assigned.
- YNR060W_translocate_1 → YNR060W_translocate_2 in the cytoplasm. YNR060W signal peptide recognition, no gene assigned.
- 2 H2O + 2 GTP + YNR060W_translocate_2 → H+ + 2 phosphate + 2 GDP + YNR060W_translocate_3 in the cytoplasm. Biding of YNR060W-SRPC-SRC to the translocator SEC61C SRCPC and SRC dissociation, no gene assigned.
- 2 H2O + 2 GTP + YNR060W_translocate_2 → H+ + 2 phosphate + 2 GDP + YNR060W_translocate_3 in the cytoplasm. Biding of YNR060W-SRPC-SRC to the translocator SEC61C alternative SRCPC and SRC dissociation, no gene assigned.
- 6 Glucose(3)Mannose(9)GlucoseNAc(2)-PP-dolichol + YNR060W → 6 dolichyl phosphate + YNR060W_G3M9 in the endoplasmic reticulum. YNR060W_ERNG_NG_OSTC_complex ER N-glycosylation, no gene assigned.
- 6 H2O + YNR060W_G3M9 → 6 D-glucose + YNR060W_G2M9 in the endoplasmic reticulum. YNR060W_ERNG_FLI_NG_Cwh41p_complex ER Glycan trimming I, no gene assigned.
- 6 H2O + YNR060W_G2M9 → 6 D-glucose + YNR060W_G1M9 in the endoplasmic reticulum. YNR060W_ERNG_FLII_NG_Rot2p_complex ER Glycan trimming II, no gene assigned.
- 6 H2O + YNR060W_G1M9 → 6 D-glucose + YNR060W_M9 in the endoplasmic reticulum. YNR060W_ERNG_FLIII_NG_Rot2p_complex ER Glycan trimming III, no gene assigned.
- 6 H2O + YNR060W_M9 → 6 D-mannose + YNR060W_M8 in the endoplasmic reticulum. YNR060W_ERNG_FLIV_NG_Mns1p_complex ER demanosylation I, no gene assigned.
- H2O + GTP + YNR060W_M8 → H+ + phosphate + GDP + YNR060W_M8_COP_coated in the endoplasmic reticulum. YNR060W_M8_COPII_TransM_ERGL1B_sec_Sec12p_Sar1p_Sec23p_Sec24p_Bet1p_Bos1p_complex Pre budding complex forming for soluble proteins, no gene assigned.
- 18 H2O + 18 ATP + YNR060W_M9 → 18 H+ + 18 phosphate + 18 ADP + YNR060W_M9_misf in the endoplasmic reticulum. YNR060W M9 ERAD misfold sec Kar2p complex, no gene assigned.
- YNR060W_M9_misf → YNR060W_M9_misf_G1 in the endoplasmic reticulum. YNR060W M9 ERAD2B, no gene assigned.
- 6 H2O + YNR060W_M9_misf_G1 → 6 D-mannose + YNR060W_M9_misf_G2 in the endoplasmic reticulum. YNR060W_M9_ER demanosylation_s_ERAD3A_sec_Mns1p_complex, no gene assigned.
- 6 H2O + YNR060W_M9_misf_G2 → 6 D-mannose + YNR060W_M9_misf_G3 in the endoplasmic reticulum. YNR060W_M9_ERNG_FL_NG_Htm1p_Pdi1P complex ER demanosylation, no gene assigned.
- YNR060W_M9_misf_G3 → YNR060W_M9_misf_G4 in the endoplasmic reticulum. YNR060W M9 GPImisfoldII, no gene assigned.
- YNR060W_M9_misf_G4 → YNR060W_M9_misf_G5 in the endoplasmic reticulum. YNR060W_M9_Survaliancecplx formation of misfoled protein_Yos9p_Hrd3p_Hrd1p_Usa1p_Der1p, no gene assigned.
- YNR060W_M9_misf → YNR060W_M9_misf2 in the endoplasmic reticulum. YNR060W M9 cycle accumulation, no gene assigned.
- 180 H2O + 180 ATP + YNR060W_M9_misf2 → 180 H+ + 180 phosphate + 180 ADP + YNR060W_M9_misfolding_acc in the endoplasmic reticulum. YNR060W M9 cycle accumulation sec acc kar2p complex, no gene assigned.
- YNR067C_peptide → YNR067C_translocate_1 in the cytoplasm. YNR067C signal peptide recognition, no gene assigned.
- YNR067C_translocate_1 → YNR067C_translocate_2 in the cytoplasm. YNR067C signal peptide recognition, no gene assigned.
- 2 H2O + 2 GTP + YNR067C_translocate_2 → H+ + 2 phosphate + 2 GDP + YNR067C_translocate_3 in the cytoplasm. Biding of YNR067C-SRPC-SRC to the translocator SEC61C SRCPC and SRC dissociation, no gene assigned.
- 2 H2O + 2 GTP + YNR067C_translocate_2 → H+ + 2 phosphate + 2 GDP + YNR067C_translocate_3 in the cytoplasm. Biding of YNR067C-SRPC-SRC to the translocator SEC61C alternative SRCPC and SRC dissociation, no gene assigned.
- 10 Glucose(3)Mannose(9)GlucoseNAc(2)-PP-dolichol + YNR067C → 10 dolichyl phosphate + YNR067C_G3M9 in the endoplasmic reticulum. YNR067C_ERNG_NG_OSTC_complex ER N-glycosylation, no gene assigned.
- 10 H2O + YNR067C_G3M9 → 10 D-glucose + YNR067C_G2M9 in the endoplasmic reticulum. YNR067C_ERNG_FLI_NG_Cwh41p_complex ER Glycan trimming I, no gene assigned.
- 10 H2O + YNR067C_G2M9 → 10 D-glucose + YNR067C_G1M9 in the endoplasmic reticulum. YNR067C_ERNG_FLII_NG_Rot2p_complex ER Glycan trimming II, no gene assigned.
- 10 H2O + YNR067C_G1M9 → 10 D-glucose + YNR067C_M9 in the endoplasmic reticulum. YNR067C_ERNG_FLIII_NG_Rot2p_complex ER Glycan trimming III, no gene assigned.
- 10 H2O + YNR067C_M9 → 10 D-mannose + YNR067C_M8 in the endoplasmic reticulum. YNR067C_ERNG_FLIV_NG_Mns1p_complex ER demanosylation I, no gene assigned.
- H2O + GTP + YNR067C_M8 → H+ + phosphate + GDP + YNR067C_M8_COP_coated in the endoplasmic reticulum. YNR067C_M8_s_COPII_normal_ERGL1A_sec_Sec12p_Sar1p_Sec23p_Sec24p_Erv29p_Bet1p_Bos1p_complex Pre budding complex forming for soluble proteins, no gene assigned.
- 28 H2O + 28 ATP + YNR067C_M9 → 28 H+ + 28 phosphate + 28 ADP + YNR067C_M9_misf in the endoplasmic reticulum. YNR067C M9 ERAD misfold sec Kar2p complex, no gene assigned.
- YNR067C_M9_misf → YNR067C_M9_misf_G1 in the endoplasmic reticulum. YNR067C M9 ERAD2B, no gene assigned.
- 10 H2O + YNR067C_M9_misf_G1 → 10 D-mannose + YNR067C_M9_misf_G2 in the endoplasmic reticulum. YNR067C_M9_ER demanosylation_s_ERAD3A_sec_Mns1p_complex, no gene assigned.
- 10 H2O + YNR067C_M9_misf_G2 → 10 D-mannose + YNR067C_M9_misf_G3 in the endoplasmic reticulum. YNR067C_M9_ERNG_FL_NG_Htm1p_Pdi1P complex ER demanosylation, no gene assigned.
- YNR067C_M9_misf_G3 → YNR067C_M9_misf_G4 in the endoplasmic reticulum. YNR067C M9 GPImisfoldII, no gene assigned.
- YNR067C_M9_misf_G4 → YNR067C_M9_misf_G5 in the endoplasmic reticulum. YNR067C_M9_Survaliancecplx formation of misfoled protein_Yos9p_Hrd3p_Hrd1p_Usa1p_Der1p, no gene assigned.
- YNR067C_M9_misf → YNR067C_M9_misf2 in the endoplasmic reticulum. YNR067C M9 cycle accumulation, no gene assigned.
- 280 H2O + 280 ATP + YNR067C_M9_misf2 → 280 H+ + 280 phosphate + 280 ADP + YNR067C_M9_misfolding_acc in the endoplasmic reticulum. YNR067C M9 cycle accumulation sec acc kar2p complex, no gene assigned.
- YNR072W_peptide → YNR072W_translocate_1 in the cytoplasm. YNR072W_Post_translation_PSTA_sec_RAC_complex, no gene assigned.
- H2O + ATP + YNR072W_translocate_1 → H+ + phosphate + ADP + YNR072W_translocate_2 in the cytoplasm. YNR072W_Post_translation_PSTA_sec_Ssa1_Ydj1_Snl1_complex, no gene assigned.
- YNR072W_translocate_2 → YNR072W_translocate_3 in the cytoplasm. YNR072W_Post_translation_PSTA_sec_SEC61SEC63C_complex, no gene assigned.
- YNR073C_peptide → YNR073C_folding in the cytoplasm. YNR073C folding into c, no gene assigned.
- YNR073C_folding → YNR073C_misfolding in the cytoplasm. YNR073C Misfolding, no gene assigned.
- YNR073C_misfolding → YNR073C_subunit in the cytoplasm. YNR073C Misfolding, no gene assigned.
- 652 H2O + 652 ATP + YNR073C_subunit → 652 H+ + 652 phosphate + 33 L-glutamate + 21 L-methionine + 36 L-alanine + 11 L-glutamine + 652 ADP + 33 L-aspartate + 30 L-glycine + 20 L-arginine + 18 L-asparagine + 22 L-serine + 7 L-cysteine + 13 L-histidine + 27 L-isoleucine + 31 L-proline + 32 L-threonine + 6 L-tryptophan + 24 L-tyrosine + 47 L-leucine + 36 L-lysine + 14 L-phenylalanine + 42 L-valine in the cytoplasm. r_YNR073C_subunit_degradation, no gene assigned.
- YOL011W_peptide → YOL011W_translocate_1 in the cytoplasm. YOL011W signal peptide recognition, no gene assigned.
- YOL011W_translocate_1 → YOL011W_translocate_2 in the cytoplasm. YOL011W signal peptide recognition, no gene assigned.
- 2 H2O + 2 GTP + YOL011W_translocate_2 → H+ + 2 phosphate + 2 GDP + YOL011W_translocate_3 in the cytoplasm. Biding of YOL011W-SRPC-SRC to the translocator SEC61C SRCPC and SRC dissociation, no gene assigned.
- 2 H2O + 2 GTP + YOL011W_translocate_2 → H+ + 2 phosphate + 2 GDP + YOL011W_translocate_3 in the cytoplasm. Biding of YOL011W-SRPC-SRC to the translocator SEC61C alternative SRCPC and SRC dissociation, no gene assigned.
- YOL020W_peptide → YOL020W_translocate_1 in the cytoplasm. YOL020W_Post_translation_PSTA_sec_RAC_complex, no gene assigned.
- H2O + ATP + YOL020W_translocate_1 → H+ + phosphate + ADP + YOL020W_translocate_2 in the cytoplasm. YOL020W_Post_translation_PSTA_sec_Ssa1_Ydj1_Snl1_complex, no gene assigned.
- YOL020W_translocate_2 → YOL020W_translocate_3 in the cytoplasm. YOL020W_Post_translation_PSTA_sec_SEC61SEC63C_complex, no gene assigned.
- YOL049W_peptide → YOL049W_folding in the cytoplasm. YOL049W folding into c, no gene assigned.
- YOL049W_folding → YOL049W_misfolding in the cytoplasm. YOL049W Misfolding, no gene assigned.
- YOL049W_misfolding → YOL049W_subunit in the cytoplasm. YOL049W Misfolding, no gene assigned.
- 638 H2O + 638 ATP + YOL049W_subunit → 638 H+ + 638 phosphate + 37 L-glutamate + 6 L-methionine + 25 L-alanine + 22 L-glutamine + 638 ADP + 30 L-aspartate + 26 L-glycine + 18 L-arginine + 29 L-asparagine + 42 L-serine + 3 L-cysteine + 4 L-histidine + 31 L-isoleucine + 21 L-proline + 26 L-threonine + 4 L-tryptophan + 25 L-tyrosine + 53 L-leucine + 42 L-lysine + 22 L-phenylalanine + 26 L-valine in the cytoplasm. r_YOL049W_subunit_degradation, no gene assigned.
- YOL055C_peptide → YOL055C_folding in the cytoplasm. YOL055C folding into c, no gene assigned.
- YOL055C_folding → YOL055C_misfolding in the cytoplasm. YOL055C Misfolding, no gene assigned.
- YOL055C_misfolding → YOL055C_subunit in the cytoplasm. YOL055C Misfolding, no gene assigned.
- 716 H2O + 716 ATP + YOL055C_subunit → 716 H+ + 716 phosphate + 44 L-glutamate + 11 L-methionine + 43 L-alanine + 14 L-glutamine + 716 ADP + 25 L-aspartate + 36 L-glycine + 14 L-arginine + 25 L-asparagine + 26 L-serine + 14 L-cysteine + 13 L-histidine + 35 L-isoleucine + 28 L-proline + 39 L-threonine + 6 L-tryptophan + 26 L-tyrosine + 48 L-leucine + 45 L-lysine + 17 L-phenylalanine + 43 L-valine in the cytoplasm. r_YOL055C_subunit_degradation, no gene assigned.
- YOL058W_peptide → YOL058W_folding in the cytoplasm. YOL058W folding into c, no gene assigned.
- YOL058W_folding → YOL058W_misfolding in the cytoplasm. YOL058W Misfolding, no gene assigned.
- YOL058W_misfolding → YOL058W_subunit in the cytoplasm. YOL058W Misfolding, no gene assigned.
- 546 H2O + 546 ATP + YOL058W_subunit → 546 H+ + 546 phosphate + 27 L-glutamate + 8 L-methionine + 32 L-alanine + 16 L-glutamine + 546 ADP + 32 L-aspartate + 27 L-glycine + 20 L-arginine + 13 L-asparagine + 22 L-serine + 9 L-cysteine + 3 L-histidine + 24 L-isoleucine + 21 L-proline + 27 L-threonine + 4 L-tryptophan + 17 L-tyrosine + 37 L-leucine + 33 L-lysine + 17 L-phenylalanine + 32 L-valine in the cytoplasm. r_YOL058W_subunit_degradation, no gene assigned.
- YOL059W_peptide → YOL059W_folding in the cytoplasm. YOL059W folding into c, no gene assigned.
- YOL059W_folding → YOL059W_misfolding in the cytoplasm. YOL059W Misfolding, no gene assigned.
- YOL059W_misfolding → YOL059W_subunit in the cytoplasm. YOL059W Misfolding, no gene assigned.
- 572 H2O + 572 ATP + YOL059W_subunit → 572 H+ + 572 phosphate + 30 L-glutamate + 9 L-methionine + 32 L-alanine + 18 L-glutamine + 572 ADP + 21 L-aspartate + 29 L-glycine + 21 L-arginine + 19 L-asparagine + 23 L-serine + 7 L-cysteine + 21 L-histidine + 31 L-isoleucine + 17 L-proline + 25 L-threonine + 5 L-tryptophan + 13 L-tyrosine + 44 L-leucine + 26 L-lysine + 16 L-phenylalanine + 34 L-valine in the cytoplasm. r_YOL059W_subunit_degradation, no gene assigned.
- YOL061W_peptide → YOL061W_folding in the cytoplasm. YOL061W folding into c, no gene assigned.
- YOL061W_folding → YOL061W_misfolding in the cytoplasm. YOL061W Misfolding, no gene assigned.
- YOL061W_misfolding → YOL061W_subunit in the cytoplasm. YOL061W Misfolding, no gene assigned.
- 644 H2O + 644 ATP + YOL061W_subunit → 644 H+ + 644 phosphate + 18 L-glutamate + 11 L-methionine + 37 L-alanine + 21 L-glutamine + 644 ADP + 29 L-aspartate + 32 L-glycine + 20 L-arginine + 23 L-asparagine + 57 L-serine + 7 L-cysteine + 11 L-histidine + 40 L-isoleucine + 27 L-proline + 37 L-threonine + 2 L-tryptophan + 12 L-tyrosine + 41 L-leucine + 26 L-lysine + 14 L-phenylalanine + 32 L-valine in the cytoplasm. r_YOL061W_subunit_degradation, no gene assigned.
- YOL064C_peptide → YOL064C_folding in the cytoplasm. YOL064C folding into c, no gene assigned.
- YOL064C_folding → YOL064C_misfolding in the cytoplasm. YOL064C Misfolding, no gene assigned.
- YOL064C_misfolding → YOL064C_subunit in the cytoplasm. YOL064C Misfolding, no gene assigned.
- 464 H2O + 464 ATP + YOL064C_subunit → 464 H+ + 464 phosphate + 19 L-glutamate + 4 L-methionine + 26 L-alanine + 12 L-glutamine + 464 ADP + 28 L-aspartate + 29 L-glycine + 14 L-arginine + 16 L-asparagine + 30 L-serine + 6 L-cysteine + 11 L-histidine + 25 L-isoleucine + 9 L-proline + 18 L-threonine + 3 L-tryptophan + 10 L-tyrosine + 35 L-leucine + 25 L-lysine + 13 L-phenylalanine + 25 L-valine in the cytoplasm. r_YOL064C_subunit_degradation, no gene assigned.
- YOL065C_peptide → YOL065C_translocate_1 in the cytoplasm. YOL065C_Post_translation_PSTA_sec_RAC_complex, no gene assigned.
- H2O + ATP + YOL065C_translocate_1 → H+ + phosphate + ADP + YOL065C_translocate_2 in the cytoplasm. YOL065C_Post_translation_PSTA_sec_Ssa1_Ydj1_Snl1_complex, no gene assigned.
- YOL065C_translocate_2 → YOL065C_translocate_3 in the cytoplasm. YOL065C_Post_translation_PSTA_sec_SEC61SEC63C_complex, no gene assigned.
- YOL066C_peptide → YOL066C_folding in the cytoplasm. YOL066C folding into c, no gene assigned.
- YOL066C_folding → YOL066C_misfolding in the cytoplasm. YOL066C Misfolding, no gene assigned.
- YOL066C_misfolding → YOL066C_subunit in the cytoplasm. YOL066C Misfolding, no gene assigned.
- 768 H2O + 768 ATP + YOL066C_subunit → 768 H+ + 768 phosphate + 45 L-glutamate + 13 L-methionine + 31 L-alanine + 15 L-glutamine + 768 ADP + 40 L-aspartate + 37 L-glycine + 34 L-arginine + 32 L-asparagine + 32 L-serine + 13 L-cysteine + 18 L-histidine + 32 L-isoleucine + 37 L-proline + 39 L-threonine + 6 L-tryptophan + 24 L-tyrosine + 42 L-leucine + 42 L-lysine + 20 L-phenylalanine + 40 L-valine in the cytoplasm. r_YOL066C_subunit_degradation, no gene assigned.
- YOL075C_peptide → YOL075C_translocate_1 in the cytoplasm. YOL075C_Post_translation_PSTA_sec_RAC_complex, no gene assigned.
- H2O + ATP + YOL075C_translocate_1 → H+ + phosphate + ADP + YOL075C_translocate_2 in the cytoplasm. YOL075C_Post_translation_PSTA_sec_Ssa1_Ydj1_Snl1_complex, no gene assigned.
- YOL075C_translocate_2 → YOL075C_translocate_3 in the cytoplasm. YOL075C_Post_translation_PSTA_sec_SEC61SEC63C_complex, no gene assigned.
- 9 Glucose(3)Mannose(9)GlucoseNAc(2)-PP-dolichol + YOL075C → 9 dolichyl phosphate + YOL075C_G3M9 in the endoplasmic reticulum. YOL075C_ERNG_NG_OSTC_complex ER N-glycosylation, no gene assigned.
- 9 H2O + YOL075C_G3M9 → 9 D-glucose + YOL075C_G2M9 in the endoplasmic reticulum. YOL075C_ERNG_FLI_NG_Cwh41p_complex ER Glycan trimming I, no gene assigned.
- 9 H2O + YOL075C_G2M9 → 9 D-glucose + YOL075C_G1M9 in the endoplasmic reticulum. YOL075C_ERNG_FLII_NG_Rot2p_complex ER Glycan trimming II, no gene assigned.
- 9 H2O + YOL075C_G1M9 → 9 D-glucose + YOL075C_M9 in the endoplasmic reticulum. YOL075C_ERNG_FLIII_NG_Rot2p_complex ER Glycan trimming III, no gene assigned.
- 9 H2O + YOL075C_M9 → 9 D-mannose + YOL075C_M8 in the endoplasmic reticulum. YOL075C_ERNG_FLIV_NG_Mns1p_complex ER demanosylation I, no gene assigned.
- H2O + GTP + YOL075C_M8 → H+ + phosphate + GDP + YOL075C_M8_COP_coated in the endoplasmic reticulum. YOL075C_M8_COPII_TransM_ERGL1B_sec_Sec12p_Sar1p_Sec23p_Sec24p_Bet1p_Bos1p_complex Pre budding complex forming for soluble proteins, no gene assigned.
- 32 H2O + 32 ATP + YOL075C_M9 → 32 H+ + 32 phosphate + 32 ADP + YOL075C_M9_misf in the endoplasmic reticulum. YOL075C M9 ERAD misfold sec Kar2p complex, no gene assigned.
- YOL075C_M9_misf → YOL075C_M9_misf_G1 in the endoplasmic reticulum. YOL075C M9 ERAD2B, no gene assigned.
- 9 H2O + YOL075C_M9_misf_G1 → 9 D-mannose + YOL075C_M9_misf_G2 in the endoplasmic reticulum. YOL075C_M9_ER demanosylation_s_ERAD3A_sec_Mns1p_complex, no gene assigned.
- 9 H2O + YOL075C_M9_misf_G2 → 9 D-mannose + YOL075C_M9_misf_G3 in the endoplasmic reticulum. YOL075C_M9_ERNG_FL_NG_Htm1p_Pdi1P complex ER demanosylation, no gene assigned.
- YOL075C_M9_misf_G3 → YOL075C_M9_misf_G4 in the endoplasmic reticulum. YOL075C M9 GPImisfoldII, no gene assigned.
- YOL075C_M9_misf_G4 → YOL075C_M9_misf_G5 in the endoplasmic reticulum. YOL075C_M9_Survaliancecplx formation of misfoled protein_Yos9p_Hrd3p_Hrd1p_Usa1p_Der1p, no gene assigned.
- YOL075C_M9_misf → YOL075C_M9_misf2 in the endoplasmic reticulum. YOL075C M9 cycle accumulation, no gene assigned.
- 320 H2O + 320 ATP + YOL075C_M9_misf2 → 320 H+ + 320 phosphate + 320 ADP + YOL075C_M9_misfolding_acc in the endoplasmic reticulum. YOL075C M9 cycle accumulation sec acc kar2p complex, no gene assigned.
- YOL086C_peptide → YOL086C_folding in the cytoplasm. YOL086C folding into c, no gene assigned.
- YOL086C_folding → YOL086C_misfolding in the cytoplasm. YOL086C Misfolding, no gene assigned.
- YOL086C_misfolding → YOL086C_subunit in the cytoplasm. YOL086C Misfolding, no gene assigned.
- 452 H2O + 452 ATP + YOL086C_subunit → 452 H+ + 452 phosphate + 20 L-glutamate + 8 L-methionine + 35 L-alanine + 9 L-glutamine + 452 ADP + 16 L-aspartate + 44 L-glycine + 8 L-arginine + 11 L-asparagine + 21 L-serine + 8 L-cysteine + 10 L-histidine + 21 L-isoleucine + 13 L-proline + 14 L-threonine + 5 L-tryptophan + 14 L-tyrosine + 24 L-leucine + 24 L-lysine + 8 L-phenylalanine + 36 L-valine in the cytoplasm. r_YOL086C_subunit_degradation, no gene assigned.
- YOL092W_peptide → YOL092W_translocate_1 in the cytoplasm. YOL092W_Post_translation_PSTA_sec_RAC_complex, no gene assigned.
- H2O + ATP + YOL092W_translocate_1 → H+ + phosphate + ADP + YOL092W_translocate_2 in the cytoplasm. YOL092W_Post_translation_PSTA_sec_Ssa1_Ydj1_Snl1_complex, no gene assigned.
- YOL092W_translocate_2 → YOL092W_translocate_3 in the cytoplasm. YOL092W_Post_translation_PSTA_sec_SEC61SEC63C_complex, no gene assigned.
- 3 Glucose(3)Mannose(9)GlucoseNAc(2)-PP-dolichol + YOL092W → 3 dolichyl phosphate + YOL092W_G3M9 in the endoplasmic reticulum. YOL092W_ERNG_NG_OSTC_complex ER N-glycosylation, no gene assigned.
- 3 H2O + YOL092W_G3M9 → 3 D-glucose + YOL092W_G2M9 in the endoplasmic reticulum. YOL092W_ERNG_FLI_NG_Cwh41p_complex ER Glycan trimming I, no gene assigned.
- 3 H2O + YOL092W_G2M9 → 3 D-glucose + YOL092W_G1M9 in the endoplasmic reticulum. YOL092W_ERNG_FLII_NG_Rot2p_complex ER Glycan trimming II, no gene assigned.
- 3 H2O + YOL092W_G1M9 → 3 D-glucose + YOL092W_M9 in the endoplasmic reticulum. YOL092W_ERNG_FLIII_NG_Rot2p_complex ER Glycan trimming III, no gene assigned.
- 3 H2O + YOL092W_M9 → 3 D-mannose + YOL092W_M8 in the endoplasmic reticulum. YOL092W_ERNG_FLIV_NG_Mns1p_complex ER demanosylation I, no gene assigned.
- H2O + GTP + YOL092W_M8 → H+ + phosphate + GDP + YOL092W_M8_COP_coated in the endoplasmic reticulum. YOL092W_M8_COPII_TransM_ERGL1B_sec_Sec12p_Sar1p_Sec23p_Sec24p_Bet1p_Bos1p_complex Pre budding complex forming for soluble proteins, no gene assigned.
- 8 H2O + 8 ATP + YOL092W_M9 → 8 H+ + 8 phosphate + 8 ADP + YOL092W_M9_misf in the endoplasmic reticulum. YOL092W M9 ERAD misfold sec Kar2p complex, no gene assigned.
- YOL092W_M9_misf → YOL092W_M9_misf_G1 in the endoplasmic reticulum. YOL092W M9 ERAD2B, no gene assigned.
- 3 H2O + YOL092W_M9_misf_G1 → 3 D-mannose + YOL092W_M9_misf_G2 in the endoplasmic reticulum. YOL092W_M9_ER demanosylation_s_ERAD3A_sec_Mns1p_complex, no gene assigned.
- 3 H2O + YOL092W_M9_misf_G2 → 3 D-mannose + YOL092W_M9_misf_G3 in the endoplasmic reticulum. YOL092W_M9_ERNG_FL_NG_Htm1p_Pdi1P complex ER demanosylation, no gene assigned.
- YOL092W_M9_misf_G3 → YOL092W_M9_misf_G4 in the endoplasmic reticulum. YOL092W M9 GPImisfoldII, no gene assigned.
- YOL092W_M9_misf_G4 → YOL092W_M9_misf_G5 in the endoplasmic reticulum. YOL092W_M9_Survaliancecplx formation of misfoled protein_Yos9p_Hrd3p_Hrd1p_Usa1p_Der1p, no gene assigned.
- YOL092W_M9_misf → YOL092W_M9_misf2 in the endoplasmic reticulum. YOL092W M9 cycle accumulation, no gene assigned.
- 80 H2O + 80 ATP + YOL092W_M9_misf2 → 80 H+ + 80 phosphate + 80 ADP + YOL092W_M9_misfolding_acc in the endoplasmic reticulum. YOL092W M9 cycle accumulation sec acc kar2p complex, no gene assigned.
- YOL097C_peptide → YOL097C_folding in the cytoplasm. YOL097C folding into c, no gene assigned.
- YOL097C_folding → YOL097C_misfolding in the cytoplasm. YOL097C Misfolding, no gene assigned.
- YOL097C_misfolding → YOL097C_subunit in the cytoplasm. YOL097C Misfolding, no gene assigned.
- 561 H2O + 561 ATP + YOL097C_subunit → 561 H+ + 561 phosphate + 28 L-glutamate + 9 L-methionine + 22 L-alanine + 22 L-glutamine + 561 ADP + 35 L-aspartate + 25 L-glycine + 16 L-arginine + 11 L-asparagine + 24 L-serine + 6 L-cysteine + 9 L-histidine + 19 L-isoleucine + 21 L-proline + 27 L-threonine + 3 L-tryptophan + 12 L-tyrosine + 33 L-leucine + 44 L-lysine + 35 L-phenylalanine + 32 L-valine in the cytoplasm. r_YOL097C_subunit_degradation, no gene assigned.
- YOL103W_peptide → YOL103W_translocate_1 in the cytoplasm. YOL103W_Post_translation_PSTA_sec_RAC_complex, no gene assigned.
- H2O + ATP + YOL103W_translocate_1 → H+ + phosphate + ADP + YOL103W_translocate_2 in the cytoplasm. YOL103W_Post_translation_PSTA_sec_Ssa1_Ydj1_Snl1_complex, no gene assigned.
- YOL103W_translocate_2 → YOL103W_translocate_3 in the cytoplasm. YOL103W_Post_translation_PSTA_sec_SEC61SEC63C_complex, no gene assigned.
- Glucose(3)Mannose(9)GlucoseNAc(2)-PP-dolichol + YOL103W → dolichyl phosphate + YOL103W_G3M9 in the endoplasmic reticulum. YOL103W_ERNG_NG_OSTC_complex ER N-glycosylation, no gene assigned.
- H2O + YOL103W_G3M9 → D-glucose + YOL103W_G2M9 in the endoplasmic reticulum. YOL103W_ERNG_FLI_NG_Cwh41p_complex ER Glycan trimming I, no gene assigned.
- H2O + YOL103W_G2M9 → D-glucose + YOL103W_G1M9 in the endoplasmic reticulum. YOL103W_ERNG_FLII_NG_Rot2p_complex ER Glycan trimming II, no gene assigned.
- H2O + YOL103W_G1M9 → D-glucose + YOL103W_M9 in the endoplasmic reticulum. YOL103W_ERNG_FLIII_NG_Rot2p_complex ER Glycan trimming III, no gene assigned.
- H2O + YOL103W_M9 → D-mannose + YOL103W_M8 in the endoplasmic reticulum. YOL103W_ERNG_FLIV_NG_Mns1p_complex ER demanosylation I, no gene assigned.
- H2O + GTP + YOL103W_M8 → H+ + phosphate + GDP + YOL103W_M8_COP_coated in the endoplasmic reticulum. YOL103W_M8_COPII_TransM_ERGL1B_sec_Sec12p_Sar1p_Sec23p_Sec24p_Bet1p_Bos1p_complex Pre budding complex forming for soluble proteins, no gene assigned.
- 15 H2O + 15 ATP + YOL103W_M9 → 15 H+ + 15 phosphate + 15 ADP + YOL103W_M9_misf in the endoplasmic reticulum. YOL103W M9 ERAD misfold sec Kar2p complex, no gene assigned.
- YOL103W_M9_misf → YOL103W_M9_misf_G1 in the endoplasmic reticulum. YOL103W M9 ERAD2B, no gene assigned.
- H2O + YOL103W_M9_misf_G1 → D-mannose + YOL103W_M9_misf_G2 in the endoplasmic reticulum. YOL103W_M9_ER demanosylation_s_ERAD3A_sec_Mns1p_complex, no gene assigned.
- H2O + YOL103W_M9_misf_G2 → D-mannose + YOL103W_M9_misf_G3 in the endoplasmic reticulum. YOL103W_M9_ERNG_FL_NG_Htm1p_Pdi1P complex ER demanosylation, no gene assigned.
- YOL103W_M9_misf_G3 → YOL103W_M9_misf_G4 in the endoplasmic reticulum. YOL103W M9 GPImisfoldII, no gene assigned.
- YOL103W_M9_misf_G4 → YOL103W_M9_misf_G5 in the endoplasmic reticulum. YOL103W_M9_Survaliancecplx formation of misfoled protein_Yos9p_Hrd3p_Hrd1p_Usa1p_Der1p, no gene assigned.
- YOL103W_M9_misf → YOL103W_M9_misf2 in the endoplasmic reticulum. YOL103W M9 cycle accumulation, no gene assigned.
- 150 H2O + 150 ATP + YOL103W_M9_misf2 → 150 H+ + 150 phosphate + 150 ADP + YOL103W_M9_misfolding_acc in the endoplasmic reticulum. YOL103W M9 cycle accumulation sec acc kar2p complex, no gene assigned.
- YOL122C_peptide → YOL122C_translocate_1 in the cytoplasm. YOL122C_Post_translation_PSTA_sec_RAC_complex, no gene assigned.
- H2O + ATP + YOL122C_translocate_1 → H+ + phosphate + ADP + YOL122C_translocate_2 in the cytoplasm. YOL122C_Post_translation_PSTA_sec_Ssa1_Ydj1_Snl1_complex, no gene assigned.
- YOL122C_translocate_2 → YOL122C_translocate_3 in the cytoplasm. YOL122C_Post_translation_PSTA_sec_SEC61SEC63C_complex, no gene assigned.
- YOL126C_peptide → YOL126C_folding in the cytoplasm. YOL126C folding into c, no gene assigned.
- YOL126C_folding → YOL126C_misfolding in the cytoplasm. YOL126C Misfolding, no gene assigned.
- YOL126C_misfolding → YOL126C_subunit in the cytoplasm. YOL126C Misfolding, no gene assigned.
- 490 H2O + 490 ATP + YOL126C_subunit → 490 H+ + 490 phosphate + 14 L-glutamate + 10 L-methionine + 24 L-alanine + 16 L-glutamine + 490 ADP + 20 L-aspartate + 28 L-glycine + 14 L-arginine + 24 L-asparagine + 37 L-serine + 5 L-cysteine + 11 L-histidine + 33 L-isoleucine + 20 L-proline + 14 L-threonine + 10 L-tyrosine + 38 L-leucine + 17 L-lysine + 9 L-phenylalanine + 34 L-valine in the cytoplasm. r_YOL126C_subunit_degradation, no gene assigned.
- YOL130W_peptide → YOL130W_translocate_1 in the cytoplasm. YOL130W_Post_translation_PSTA_sec_RAC_complex, no gene assigned.
- H2O + ATP + YOL130W_translocate_1 → H+ + phosphate + ADP + YOL130W_translocate_2 in the cytoplasm. YOL130W_Post_translation_PSTA_sec_Ssa1_Ydj1_Snl1_complex, no gene assigned.
- YOL130W_translocate_2 → YOL130W_translocate_3 in the cytoplasm. YOL130W_Post_translation_PSTA_sec_SEC61SEC63C_complex, no gene assigned.
- YOL136C_peptide → YOL136C_folding in the cytoplasm. YOL136C folding into c, no gene assigned.
- YOL136C_folding → YOL136C_misfolding in the cytoplasm. YOL136C Misfolding, no gene assigned.
- YOL136C_misfolding → YOL136C_subunit in the cytoplasm. YOL136C Misfolding, no gene assigned.
- 516 H2O + 516 ATP + YOL136C_subunit → 516 H+ + 516 phosphate + 23 L-glutamate + 5 L-methionine + 13 L-alanine + 12 L-glutamine + 516 ADP + 26 L-aspartate + 14 L-glycine + 14 L-arginine + 36 L-asparagine + 48 L-serine + 8 L-cysteine + 12 L-histidine + 29 L-isoleucine + 13 L-proline + 24 L-threonine + 15 L-tyrosine + 36 L-leucine + 22 L-lysine + 32 L-phenylalanine + 16 L-valine in the cytoplasm. r_YOL136C_subunit_degradation, no gene assigned.
- YOL151W_peptide → YOL151W_folding in the cytoplasm. YOL151W folding into c, no gene assigned.
- YOL151W_folding → YOL151W_misfolding in the cytoplasm. YOL151W Misfolding, no gene assigned.
- YOL151W_misfolding → YOL151W_subunit in the cytoplasm. YOL151W Misfolding, no gene assigned.
- 444 H2O + 444 ATP + YOL151W_subunit → 444 H+ + 444 phosphate + 24 L-glutamate + 7 L-methionine + 26 L-alanine + 9 L-glutamine + 444 ADP + 25 L-aspartate + 19 L-glycine + 10 L-arginine + 18 L-asparagine + 25 L-serine + 4 L-cysteine + 9 L-histidine + 19 L-isoleucine + 13 L-proline + 15 L-threonine + 3 L-tryptophan + 6 L-tyrosine + 29 L-leucine + 32 L-lysine + 22 L-phenylalanine + 28 L-valine in the cytoplasm. r_YOL151W_subunit_degradation, no gene assigned.
- YOL152W_peptide → YOL152W_translocate_1 in the cytoplasm. YOL152W_Post_translation_PSTA_sec_RAC_complex, no gene assigned.
- H2O + ATP + YOL152W_translocate_1 → H+ + phosphate + ADP + YOL152W_translocate_2 in the cytoplasm. YOL152W_Post_translation_PSTA_sec_Ssa1_Ydj1_Snl1_complex, no gene assigned.
- YOL152W_translocate_2 → YOL152W_translocate_3 in the cytoplasm. YOL152W_Post_translation_PSTA_sec_SEC61SEC63C_complex, no gene assigned.
- YOL156W_peptide → YOL156W_translocate_1 in the cytoplasm. YOL156W_Post_translation_PSTA_sec_RAC_complex, no gene assigned.
- H2O + ATP + YOL156W_translocate_1 → H+ + phosphate + ADP + YOL156W_translocate_2 in the cytoplasm. YOL156W_Post_translation_PSTA_sec_Ssa1_Ydj1_Snl1_complex, no gene assigned.
- YOL156W_translocate_2 → YOL156W_translocate_3 in the cytoplasm. YOL156W_Post_translation_PSTA_sec_SEC61SEC63C_complex, no gene assigned.
- 2 Glucose(3)Mannose(9)GlucoseNAc(2)-PP-dolichol + YOL156W → 2 dolichyl phosphate + YOL156W_G3M9 in the endoplasmic reticulum. YOL156W_ERNG_NG_OSTC_complex ER N-glycosylation, no gene assigned.
- 2 H2O + YOL156W_G3M9 → 2 D-glucose + YOL156W_G2M9 in the endoplasmic reticulum. YOL156W_ERNG_FLI_NG_Cwh41p_complex ER Glycan trimming I, no gene assigned.
- 2 H2O + YOL156W_G2M9 → 2 D-glucose + YOL156W_G1M9 in the endoplasmic reticulum. YOL156W_ERNG_FLII_NG_Rot2p_complex ER Glycan trimming II, no gene assigned.
- 2 H2O + YOL156W_G1M9 → 2 D-glucose + YOL156W_M9 in the endoplasmic reticulum. YOL156W_ERNG_FLIII_NG_Rot2p_complex ER Glycan trimming III, no gene assigned.
- 2 H2O + YOL156W_M9 → 2 D-mannose + YOL156W_M8 in the endoplasmic reticulum. YOL156W_ERNG_FLIV_NG_Mns1p_complex ER demanosylation I, no gene assigned.
- H2O + GTP + YOL156W_M8 → H+ + phosphate + GDP + YOL156W_M8_COP_coated in the endoplasmic reticulum. YOL156W_M8_COPII_TransM_ERGL1B_sec_Sec12p_Sar1p_Sec23p_Sec24p_Bet1p_Bos1p_complex Pre budding complex forming for soluble proteins, no gene assigned.
- 14 H2O + 14 ATP + YOL156W_M9 → 14 H+ + 14 phosphate + 14 ADP + YOL156W_M9_misf in the endoplasmic reticulum. YOL156W M9 ERAD misfold sec Kar2p complex, no gene assigned.
- YOL156W_M9_misf → YOL156W_M9_misf_G1 in the endoplasmic reticulum. YOL156W M9 ERAD2B, no gene assigned.
- 2 H2O + YOL156W_M9_misf_G1 → 2 D-mannose + YOL156W_M9_misf_G2 in the endoplasmic reticulum. YOL156W_M9_ER demanosylation_s_ERAD3A_sec_Mns1p_complex, no gene assigned.
- 2 H2O + YOL156W_M9_misf_G2 → 2 D-mannose + YOL156W_M9_misf_G3 in the endoplasmic reticulum. YOL156W_M9_ERNG_FL_NG_Htm1p_Pdi1P complex ER demanosylation, no gene assigned.
- YOL156W_M9_misf_G3 → YOL156W_M9_misf_G4 in the endoplasmic reticulum. YOL156W M9 GPImisfoldII, no gene assigned.
- YOL156W_M9_misf_G4 → YOL156W_M9_misf_G5 in the endoplasmic reticulum. YOL156W_M9_Survaliancecplx formation of misfoled protein_Yos9p_Hrd3p_Hrd1p_Usa1p_Der1p, no gene assigned.
- YOL156W_M9_misf → YOL156W_M9_misf2 in the endoplasmic reticulum. YOL156W M9 cycle accumulation, no gene assigned.
- 140 H2O + 140 ATP + YOL156W_M9_misf2 → 140 H+ + 140 phosphate + 140 ADP + YOL156W_M9_misfolding_acc in the endoplasmic reticulum. YOL156W M9 cycle accumulation sec acc kar2p complex, no gene assigned.
- YOL157C_peptide → YOL157C_folding in the cytoplasm. YOL157C folding into c, no gene assigned.
- YOL157C_folding → YOL157C_misfolding in the cytoplasm. YOL157C Misfolding, no gene assigned.
- YOL157C_misfolding → YOL157C_subunit in the cytoplasm. YOL157C Misfolding, no gene assigned.
- 765 H2O + 765 ATP + YOL157C_subunit → 765 H+ + 765 phosphate + 50 L-glutamate + 11 L-methionine + 30 L-alanine + 12 L-glutamine + 765 ADP + 42 L-aspartate + 33 L-glycine + 29 L-arginine + 36 L-asparagine + 50 L-serine + 5 L-cysteine + 14 L-histidine + 34 L-isoleucine + 31 L-proline + 28 L-threonine + 20 L-tryptophan + 27 L-tyrosine + 37 L-leucine + 44 L-lysine + 36 L-phenylalanine + 21 L-valine in the cytoplasm. r_YOL157C_subunit_degradation, no gene assigned.
- YOL165C_peptide → YOL165C_folding in the cytoplasm. YOL165C folding into c, no gene assigned.
- YOL165C_folding → YOL165C_misfolding in the cytoplasm. YOL165C Misfolding, no gene assigned.
- YOL165C_misfolding → YOL165C_subunit in the cytoplasm. YOL165C Misfolding, no gene assigned.
- 185 H2O + 185 ATP + YOL165C_subunit → 185 H+ + 185 phosphate + 13 L-glutamate + 5 L-methionine + 14 L-alanine + 3 L-glutamine + 185 ADP + 6 L-aspartate + 11 L-glycine + 6 L-arginine + 9 L-asparagine + 9 L-serine + L-cysteine + 2 L-histidine + 11 L-isoleucine + 5 L-proline + 7 L-threonine + L-tryptophan + 3 L-tyrosine + 8 L-leucine + 12 L-lysine + 7 L-phenylalanine + 11 L-valine in the cytoplasm. r_YOL165C_subunit_degradation, no gene assigned.
- YOR002W_peptide → YOR002W_translocate_1 in the cytoplasm. YOR002W_Post_translation_PSTA_sec_RAC_complex, no gene assigned.
- H2O + ATP + YOR002W_translocate_1 → H+ + phosphate + ADP + YOR002W_translocate_2 in the cytoplasm. YOR002W_Post_translation_PSTA_sec_Ssa1_Ydj1_Snl1_complex, no gene assigned.
- YOR002W_translocate_2 → YOR002W_translocate_3 in the cytoplasm. YOR002W_Post_translation_PSTA_sec_SEC61SEC63C_complex, no gene assigned.
- YOR011W_peptide → YOR011W_translocate_1 in the cytoplasm. YOR011W_Post_translation_PSTA_sec_RAC_complex, no gene assigned.
- H2O + ATP + YOR011W_translocate_1 → H+ + phosphate + ADP + YOR011W_translocate_2 in the cytoplasm. YOR011W_Post_translation_PSTA_sec_Ssa1_Ydj1_Snl1_complex, no gene assigned.
- YOR011W_translocate_2 → YOR011W_translocate_3 in the cytoplasm. YOR011W_Post_translation_PSTA_sec_SEC61SEC63C_complex, no gene assigned.
- YOR025W_peptide → YOR025W_folding in the cytoplasm. YOR025W folding into c, no gene assigned.